A KEGG organism pathway
Organism: Georgenia phoenicis (Prokaryotes > Bacteria > Actinomycetota > Georgenia)
Derived from the reference map by orthology, which does not show that the pathway is active here.
Only part of this genome's gene assignments is listed here.

## Reactions
- Xanthosine 5'-phosphate => GMP. ATP + Xanthosine 5'-phosphate + Ammonia <=> AMP + Diphosphate + GMP (R01230, EC 6.3.5.2). Catalysed by GMP synthase (glutamine-hydrolysing): guaA (AA0005_04450).
- Xanthosine 5'-phosphate => GMP. ATP + Xanthosine 5'-phosphate + L-Glutamine + H2O <=> AMP + Diphosphate + GMP + L-Glutamate (R01231, EC 6.3.5.2). Catalysed by GMP synthase (glutamine-hydrolysing): guaA.
- Hypoxanthine => IMP. IMP + Diphosphate <=> Hypoxanthine + 5-Phospho-alpha-D-ribose 1-diphosphate (R01132, EC 2.4.2.8). Catalysed by hypoxanthine phosphoribosyltransferase: hpt (AA0005_03370).
- Guanine => GMP. GMP + Diphosphate <=> Guanine + 5-Phospho-alpha-D-ribose 1-diphosphate (R01229, EC 2.4.2.8). Catalysed by hypoxanthine phosphoribosyltransferase: hpt.
- Xanthine => Xanthosine 5'-phosphate. Xanthosine 5'-phosphate + Diphosphate <=> Xanthine + 5-Phospho-alpha-D-ribose 1-diphosphate (R02142, EC 2.4.2.8). Catalysed by hypoxanthine phosphoribosyltransferase: hpt.

Name of this pathway: Nucleotide metabolism - Georgenia phoenicis
KEGG pathway gpe01232
Class: Pathway map
